One subsystem of 1262708.0 (lanl/friendlyNets), a genome-scale metabolic model of Bacillus sp. CAG:988: 4 reactions and 2 genes.
The model file names no subsystems; reactions are grouped by the subsystem or pathway that their identifiers have in BiGG, VMH, KEGG or MetaCyc, so a group may be only a fragment of its pathway.

1. sn-Glycero-3-phosphocholine glycerophosphohydrolase, EC 3.1.4.2, 3.1.4.46
   Glycerophosphocholine + H2O -> Choline + H+ + Glycerol-3-phosphate  (cytosol)
   Genes: CDE08713.1

2. CTP:sn-glycerol-3-phosphate cytidylyltransferase, EC 2.7.7.39
   CTP + Glycerol-3-phosphate -> CDPglycerol + PPi  (cytosol)
   Genes: CDE09183.1

3. sn-Glycero-3-phosphoethanolamine glycerophosphohydrolase, EC 3.1.4.2, 3.1.4.46
   Glycerophosphoethanolamine + H2O -> Aminoethanol + H+ + Glycerol-3-phosphate  (cytosol)
   Genes: CDE08713.1

4. sn-Glycerol-3-phosphate:NAD+ 2-oxidoreductase, EC 1.1.1.8, 1.1.1.94
   NADH + H+ + Glycerone-phosphate -> NAD + Glycerol-3-phosphate  (cytosol)

Genes: CDE08713.1, CDE09183.1

Subsystem: Glycerophospholipid metabolism